glyphosate degradation III in an organism or community that the file does not name
Subsystem of IAI1 (PaulineGHG/aucomana), a genome-scale metabolic model of an organism or community that the file does not name. It holds 5 reactions and 6 genes.

reaction | equation | compartment | EC | gene rule | PMID
INORGPYROPHOSPHAT-RXN: inorganic pyrophosphatase | H2O + diphosphate -> H+ + 2 phosphate | cytosol | - | ECIAI1_4458 | -
RXN-17957 | glyphosate + ATP -> α-D-ribose-1-[N-(phosphonomethyl)glycine] 5-triphosphate + adenine | cytosol | - | (ECIAI1_4326) or (ECIAI1_4331) | -
ADENPRIBOSYLTRAN-RXN: adenine phosphoribosyltransferase | adenine + 5-phospho-α-D-ribose 1-diphosphate -> AMP + diphosphate | cytosol | - | ECIAI1_0472 | -
RXN0-6710: phosphoribosyl 1,2-cyclic phosphodiesterase | 5-phospho-α-D-ribose 1,2-cyclic phosphate + H2O -> H+ + α-D-ribose 1,5-bisphosphate | cytosol | - | ECIAI1_4322 | -
RXN0-1401: ribose 1,5-bisphosphokinase | α-D-ribose 1,5-bisphosphate + ATP <-> 5-phospho-α-D-ribose 1-diphosphate + ADP | cytosol | - | ECIAI1_4324 | -